One carbon pool by folate - Campylobacter jejuni subsp. jejuni 00-1597
KEGG pathway cjl00670
Organism: Campylobacter jejuni subsp. jejuni 00-1597 (Prokaryotes > Bacteria > Campylobacterota > Campylobacter)
Genes are placed on KEGG's reference pathway by orthology. The organism may not use every step.
Class: Metabolism > Metabolism of cofactors and vitamins

C1-unit interconversion, prokaryotes (module M00140, partly present):
1. Tetrahydrofolate <=> 5,10-Methylenetetrahydrofolate. 5,10-Methylenetetrahydrofolate + Glycine + H2O <=> Tetrahydrofolate + L-Serine (R00945, EC 2.1.2.1). Catalysed by glycine hydroxymethyltransferase: glyA (PJ17_01955).
2. 5,10-Methylenetetrahydrofolate <=> 5,10-Methenyltetrahydrofolate. 5,10-Methylenetetrahydrofolate + NADP+ <=> 5,10-Methenyltetrahydrofolate + NADPH (R01220, EC 1.5.1.5). Catalysed by methylenetetrahydrofolate dehydrogenase (NADP+) / methenyltetrahydrofolate cyclohydrolase: PJ17_04140.
3. 5,10-Methenyltetrahydrofolate <=> 10-Formyltetrahydrofolate. 5,10-Methenyltetrahydrofolate + H2O <=> 10-Formyltetrahydrofolate + H+ (R01655, EC 3.5.4.9). Catalysed by methylenetetrahydrofolate dehydrogenase (NADP+) / methenyltetrahydrofolate cyclohydrolase: PJ17_04140.
4. 10-Formyltetrahydrofolate <=> Tetrahydrofolate. Reaction R00943. No gene is listed for this step.

Further reactions:
5,10-Methylenetetrahydrofolate <=> Tetrahydrofolate. 5,10-Methylenetetrahydrofolate + dUMP + NADPH + H+ <=> Tetrahydrofolate + dTMP + NADP+ (R06613, EC 2.1.1.148). Catalysed by thymidylate synthase (FAD): PJ17_00130.
5,10-Methylenetetrahydrofolate => 5-Methyltetrahydrofolate. 5-Methyltetrahydrofolate + NAD+ <=> 5,10-Methylenetetrahydrofolate + NADH + H+ (R07168, EC 1.5.1.54). Catalysed by methylenetetrahydrofolate reductase (NADH): PJ17_06140.
Folinic acid => 5,10-Methenyltetrahydrofolate. ATP + Folinic acid + H+ <=> ADP + Orthophosphate + 5,10-Methenyltetrahydrofolate (R02301, EC 6.3.3.2). Catalysed by 5-formyltetrahydrofolate cyclo-ligase: PJ17_06170.
5,10-Methenyltetrahydrofolate => Tetrahydrofolate. 5'-Phosphoribosylglycinamide + 5,10-Methenyltetrahydrofolate + H2O <=> 5'-Phosphoribosyl-N-formylglycinamide + Tetrahydrofolate (R04326, EC 2.1.2.2). Catalysed by phosphoribosylglycinamide formyltransferase 1: PJ17_00940.
10-Formyltetrahydrofolate => Tetrahydrofolate. 10-Formyltetrahydrofolate + H2O <=> Formate + Tetrahydrofolate (R00944, EC 3.5.1.10). Catalysed by formyltetrahydrofolate deformylase: PJ17_03835.
10-Formyltetrahydrofolate => Tetrahydrofolate. L-Methionyl-tRNA + 10-Formyltetrahydrofolate <=> Tetrahydrofolate + N-Formylmethionyl-tRNA (R03940, EC 2.1.2.9). Catalysed by methionyl-tRNA formyltransferase: PJ17_00500, PJ17_06920.
10-Formyltetrahydrofolate <=> Tetrahydrofolate. 10-Formyltetrahydrofolate + 5'-Phosphoribosylglycinamide <=> Tetrahydrofolate + 5'-Phosphoribosyl-N-formylglycinamide (R04325, EC 2.1.2.2). Catalysed by phosphoribosylglycinamide formyltransferase 1: PJ17_00940.
10-Formyltetrahydrofolate <=> Tetrahydrofolate. 10-Formyltetrahydrofolate + 1-(5'-Phosphoribosyl)-5-amino-4-imidazolecarboxamide <=> Tetrahydrofolate + 1-(5'-Phosphoribosyl)-5-formamido-4-imidazolecarboxamide (R04560, EC 2.1.2.3). Catalysed by phosphoribosylaminoimidazolecarboxamide formyltransferase / IMP cyclohydrolase: PJ17_04645.
